A KEGG organism pathway
Organism: Mycolicibacterium boenickei (Prokaryotes > Bacteria > Actinomycetota > Mycolicibacterium) (part 2 of 3)
Projected from a reference pathway through KEGG orthologs, so not all of it need apply to this organism.

Further reactions:
* 5,10-Methenyltetrahydrofolate <=> 5,10-Methylenetetrahydrofolate. 5,10-Methylenetetrahydrofolate + NADP+ <=> 5,10-Methenyltetrahydrofolate + NADPH (R01220, EC 1.5.1.5). Catalysed by methylenetetrahydrofolate dehydrogenase (NADP+) / methenyltetrahydrofolate cyclohydrolase: folD.
* E-Phenylitaconyl-CoA <=> (2S)-[(R)-Hydroxy(phenyl)methyl]succinyl-CoA. E-Phenylitaconyl-CoA + H2O <=> (2S)-[(R)-Hydroxy(phenyl)methyl]succinyl-CoA (R05599, EC 4.2.1.180). Catalysed by (E)-benzylidenesuccinyl-CoA hydratase: paaG (MBOE_58920).
* Maleic acid <=> Fumarate (R01087, EC 5.2.1.1). Catalysed by maleate isomerase: MBOE_61690.
* (2R)-3-Sulfolactate <=> 3-Sulfopyruvate. (2R)-3-Sulfolactate + NAD+ <=> 3-Sulfopyruvate + NADH + H+ (R07136, EC 1.1.1.37). Catalysed by malate dehydrogenase: mdh.
* Cyclohexane-1-carboxylate <=> Cyclohexane-1-carbonyl-CoA. Cyclohexane-1-carboxylate + CoA + ATP <=> Cyclohexane-1-carbonyl-CoA + AMP + Diphosphate (R05620, EC 6.2.1.-). Catalysed by cyclohexanecarboxylate-CoA ligase: MBOE_59250.
* 2-Hydroxycyclohexane-1-carbonyl-CoA <=> 2-Oxocyclohexane-1-carbonyl-CoA. 2-Hydroxycyclohexane-1-carbonyl-CoA + NAD+ <=> 2-Oxocyclohexane-1-carbonyl-CoA + NADH + H+ (R05582, EC 1.1.1.-). Catalysed by 2-hydroxycyclohexanecarboxyl-CoA dehydrogenase: MBOE_10390, fabG_1 (MBOE_14900), MBOE_24990, MBOE_32040.
* 3-Oxopropanoate <=> Acetyl-CoA. 3-Oxopropanoate + CoA + NAD+ <=> Acetyl-CoA + CO2 + NADH + H+ (R00705, EC 1.2.1.18, 1.2.1.27). Catalysed by malonate-semialdehyde dehydrogenase (acetylating) / methylmalonate-semialdehyde dehydrogenase: mmsA_1 (MBOE_50870), mmsA_2 (MBOE_61420).
* 3-Oxopropanoate <=> Acetyl-CoA. 3-Oxopropanoate + CoA + NADP+ <=> Acetyl-CoA + CO2 + NADPH + H+ (R00706, EC 1.2.1.18). Catalysed by malonate-semialdehyde dehydrogenase (acetylating) / methylmalonate-semialdehyde dehydrogenase: mmsA_1, mmsA_2.
* D-Fructose 6-phosphate <=> D-Fructose 1,6-bisphosphate. ATP + D-Fructose 6-phosphate <=> ADP + D-Fructose 1,6-bisphosphate (R00756, EC 2.7.1.11). Catalysed by ATP-dependent phosphofructokinase / diphosphate-dependent phosphofructokinase: pfkA (MBOE_51800).
* 2-Oxo-2,3-dihydrofuran-5-acetate <=> 3-Oxoadipate. 2-Oxo-2,3-dihydrofuran-5-acetate + H2O <=> 3-Oxoadipate (R02991, EC 3.1.1.24). Catalysed by 3-oxoadipate enol-lactonase: MBOE_19080.
* Benzyl alcohol <=> Benzaldehyde. Benzyl alcohol + NAD+ <=> Benzaldehyde + NADH + H+ (R01763, EC 1.1.1.90). Catalysed by aryl-alcohol dehydrogenase: MBOE_54790.
* Acetaldehyde <=> Acetate. Acetaldehyde + NAD+ + H2O <=> Acetate + NADH + H+ (R00710, EC 1.2.1.3). Catalysed by aldehyde dehydrogenase (NAD+): MBOE_14970, MBOE_15170, MBOE_19810, MBOE_20960, MBOE_25020, MBOE_27430, MBOE_31950, MBOE_32050, MBOE_37590, MBOE_50230, MBOE_52910, MBOE_58510, MBOE_59370.
* Acetaldehyde <=> Acetate. Acetaldehyde + NADP+ + H2O <=> Acetate + NADPH + H+ (R00711, EC 1.2.1.-). Catalysed by aldehyde dehydrogenase: MBOE_60930.
* Glycolate <=> Glyoxylate. Glycolate + Oxygen <=> Glyoxylate + Hydrogen peroxide (R00475, EC 1.1.3.15). Catalysed by glycolate dehydrogenase FAD-linked subunit: MBOE_15050, MBOE_29220.
* Glycolate <=> Glyoxylate. Glycolate + Acceptor <=> Glyoxylate + Reduced acceptor (R00476, EC 1.1.99.14). Catalysed by glycolate dehydrogenase FAD-linked subunit: MBOE_15050, MBOE_29220.
* Succinate + 2-Hydroxy-2,4-pentadienoate <=> 2-Hydroxy-6-oxonona-2,4-diene-1,9-dioate. 2-Hydroxy-2,4-pentadienoate + Succinate <=> 2-Hydroxy-6-oxonona-2,4-diene-1,9-dioate + H2O (R02603, EC 3.7.1.14). Catalysed by 2-hydroxy-6-oxonona-2,4-dienedioate hydrolase: MBOE_31220.
* Fumarate + Acetoacetate <=> 4-Fumarylacetoacetate. Acetoacetate + Fumarate <=> 4-Fumarylacetoacetate + H2O (R01364, EC 3.7.1.2). Catalysed by fumarylacetoacetase: MBOE_42660.
* (S)-Malate <=> Glyoxylate. (S)-Malate + CoA <=> Acetyl-CoA + H2O + Glyoxylate (R00472, EC 2.3.3.9). Catalysed by malate synthase: glcB (MBOE_40500).
* Pyruvate <=> Phosphoenolpyruvate. ATP + Pyruvate <=> ADP + Phosphoenolpyruvate (R00200, EC 2.7.1.40). Catalysed by pyruvate kinase: pyk (MBOE_43980).
* Phosphoenolpyruvate <=> Enolpyruvoyl-2-diphospho-5'-guanosine. Phosphoenolpyruvate + GTP <=> Enolpyruvoyl-2-diphospho-5'-guanosine + Diphosphate (R12646, EC 2.7.7.105). Catalysed by 2-phospho-L-lactate/phosphoenolpyruvate guanylyltransferase: cofC.
* Enolpyruvoyl-2-diphospho-5'-guanosine + 7,8-Didemethyl-8-hydroxy-5-deazariboflavin <=> Dehydro coenzyme F420-0. Enolpyruvoyl-2-diphospho-5'-guanosine + 7,8-Didemethyl-8-hydroxy-5-deazariboflavin <=> GMP + Dehydro coenzyme F420-0 (R12648, EC 2.7.8.28). Catalysed by LPPG:FO 2-phospho-L-lactate transferase: cofD.
* Dehydro coenzyme F420-0 <=> Coenzyme F420-0. Coenzyme F420-0 + FMN <=> Dehydro coenzyme F420-0 + Reduced FMN (R12720, EC 1.3.8.17). Catalysed by dehydro coenzyme F420 reductase / coenzyme F420-0:L-glutamate ligase / coenzyme F420-1:gamma-L-glutamate ligase: fbiB.
* Pyruvate <=> Acetyl-CoA. Pyruvate + CoA + NAD+ <=> Acetyl-CoA + CO2 + NADH + H+ (R00209, EC 1.2.1.104). Catalysed by pyruvate dehydrogenase E1 component: aceE (MBOE_36040); dihydrolipoyl dehydrogenase: lpdA (MBOE_02810), pdhD (MBOE_18470); pyruvate dehydrogenase E2 component (dihydrolipoyllysine-residue acetyltransferase): MBOE_36450.
* Pyruvate + Succinate semialdehyde <=> 2,4-Dihydroxyhept-2-enedioate. Succinate semialdehyde + Pyruvate <=> 2,4-Dihydroxyhept-2-enedioate (R01647, EC 4.1.2.52). Catalysed by 4-hydroxy-2-oxoheptanedioate aldolase: MBOE_58830.
* Succinate semialdehyde <=> Succinate. Succinate semialdehyde + NAD+ + H2O <=> Succinate + NADH + H+ (R00713, EC 1.2.1.16). Catalysed by succinate-semialdehyde dehydrogenase / glutarate-semialdehyde dehydrogenase: MBOE_09730, gabD2_2, MBOE_24130, MBOE_60630.
* Succinate semialdehyde <=> Succinate. Succinate semialdehyde + NADP+ + H2O <=> Succinate + NADPH + H+ (R00714, EC 1.2.1.16, 1.2.1.79). Catalysed by succinate-semialdehyde dehydrogenase / glutarate-semialdehyde dehydrogenase: MBOE_09730, gabD2_2, MBOE_24130, MBOE_60630.
* (S)-3-Hydroxybutanoyl-CoA <=> Acetoacetyl-CoA. (S)-3-Hydroxybutanoyl-CoA + NADP+ <=> Acetoacetyl-CoA + NADPH + H+ (R01976, EC 1.1.1.157). Catalysed by 3-hydroxybutyryl-CoA dehydrogenase: MBOE_02710, MBOE_13290.
* Oxaloacetate <=> Phosphoenolpyruvate. GTP + Oxaloacetate <=> GDP + Phosphoenolpyruvate + CO2 (R00431, EC 4.1.1.32). Catalysed by phosphoenolpyruvate carboxykinase (GTP): pckG (MBOE_14280).
* Oxaloacetate <=> Phosphoenolpyruvate. ITP + Oxaloacetate <=> IDP + Phosphoenolpyruvate + CO2 (R00726, EC 4.1.1.32). Catalysed by phosphoenolpyruvate carboxykinase (GTP): pckG.
* Adipyl-CoA <=> 5-Carboxy-2-pentenoyl-CoA. Adipyl-CoA + FAD <=> 5-Carboxy-2-pentenoyl-CoA + FADH2 (R06943, EC 1.3.99.-). Catalysed by acyl-CoA dehydrogenase: MBOE_53210.
* L-Glutamate <=> L-Glutamine. 2 L-Glutamate + NADP+ <=> L-Glutamine + 2-Oxoglutarate + NADPH + H+ (R00114, EC 1.4.1.13). Catalysed by glutamate synthase (NADPH) large chain: MBOE_09800, MBOE_44000; glutamate synthase (NADPH) small chain: gltD, MBOE_43990.
* L-Glutamate <=> 2-Oxoglutarate. L-Glutamate + NAD+ + H2O <=> 2-Oxoglutarate + Ammonia + NADH + H+ (R00243, EC 1.4.1.2, 1.4.1.3). Catalysed by glutamate dehydrogenase (NAD(P)+): gdhA; glutamate dehydrogenase: MBOE_16800, gdh (MBOE_33160).
* 2-Oxoglutarate <=> Succinyl-CoA. 2-Oxoglutarate + CoA + NAD+ <=> Succinyl-CoA + CO2 + NADH + H+ (R08549, EC 1.2.1.105). Catalysed by dihydrolipoyl dehydrogenase: lpdA, pdhD; multifunctional 2-oxoglutarate metabolism enzyme: kgd (MBOE_29080).
* L-Glutamate <=> 4-Aminobutanoate. L-Glutamate <=> 4-Aminobutanoate + CO2 (R00261, EC 4.1.1.15). Catalysed by glutamate decarboxylase: MBOE_60340.
* 4-Aminobutanoate <=> Succinate semialdehyde. 4-Aminobutanoate + 2-Oxoglutarate <=> Succinate semialdehyde + L-Glutamate (R01648, EC 2.6.1.19). Catalysed by 4-aminobutyrate aminotransferase / (S)-3-amino-2-methylpropionate transaminase / 5-aminovalerate transaminase: gabT_1, gabT_2, gabT_3.
* L-Glutamate <=> L-Glutamyl-tRNA(Glu). tRNA(Glu) + L-Glutamate + ATP <=> L-Glutamyl-tRNA(Glu) + Diphosphate + AMP (R05578, EC 6.1.1.17). Catalysed by glutamyl-tRNA synthetase: gltX_1 (MBOE_08090), gltX_2 (MBOE_51590).
* L-Glutamyl-tRNA(Glu) <=> (S)-4-Amino-5-oxopentanoate. L-Glutamyl-tRNA(Glu) + NADPH + H+ <=> (S)-4-Amino-5-oxopentanoate + tRNA(Glu) + NADP+ (R04109, EC 1.2.1.70). Catalysed by glutamyl-tRNA reductase: hemA (MBOE_02350).
* (S)-4-Amino-5-oxopentanoate <=> 5-Aminolevulinate. 5-Aminolevulinate <=> (S)-4-Amino-5-oxopentanoate (R02272, EC 5.4.3.8). Catalysed by glutamate-1-semialdehyde 2,1-aminomutase: hemL_1 (MBOE_02160), hemL_2 (MBOE_37290).
* 5-Aminolevulinate <=> Porphobilinogen. 2 5-Aminolevulinate <=> Porphobilinogen + 2 H2O (R00036, EC 4.2.1.24). Catalysed by porphobilinogen synthase: hemB (MBOE_02320).
* Porphobilinogen <=> Hydroxymethylbilane. 4 Porphobilinogen + H2O <=> Hydroxymethylbilane + 4 Ammonia (R00084, EC 2.5.1.61). Catalysed by hydroxymethylbilane synthase: hemC (MBOE_02340).
* Hydroxymethylbilane <=> Uroporphyrinogen III. Hydroxymethylbilane <=> Uroporphyrinogen III + H2O (R03165, EC 4.2.1.75). Catalysed by uroporphyrinogen-III synthase: MBOE_15890; uroporphyrinogen III methyltransferase / synthase: hemD (MBOE_02330).
* Uroporphyrinogen III <=> Precorrin 2. 2 S-Adenosyl-L-methionine + Uroporphyrinogen III <=> 2 S-Adenosyl-L-homocysteine + Precorrin 2 (R03194, EC 2.1.1.107). Catalysed by uroporphyrin-III C-methyltransferase / precorrin-2 dehydrogenase / sirohydrochlorin ferrochelatase: cobA (MBOE_49560); uroporphyrinogen III methyltransferase / synthase: hemD.
* Precorrin 2 <=> Sirohydrochlorin. Precorrin 2 + NAD+ <=> Sirohydrochlorin + NADH + H+ (R03947, EC 1.3.1.76). Catalysed by uroporphyrin-III C-methyltransferase / precorrin-2 dehydrogenase / sirohydrochlorin ferrochelatase: cobA.
* Isocitrate <=> Glyoxylate. Isocitrate <=> Succinate + Glyoxylate (R00479, EC 4.1.3.1). Catalysed by isocitrate/methylisocitrate lyase: aceA_1, aceA_2.
* 3-Phospho-D-glycerate <=> 3-Phosphonooxypyruvate. 3-Phospho-D-glycerate + NAD+ <=> 3-Phosphonooxypyruvate + NADH + H+ (R01513, EC 1.1.1.95). Catalysed by D-3-phosphoglycerate dehydrogenase / 2-oxoglutarate reductase: serA_2 (MBOE_51650).
* D-Fructose 6-phosphate <=> D-Erythrose 4-phosphate. D-Fructose 6-phosphate + Orthophosphate <=> Acetyl phosphate + D-Erythrose 4-phosphate + H2O (R00761, EC 4.1.2.22). Catalysed by xylulose-5-phosphate/fructose-6-phosphate phosphoketolase: xfp (MBOE_40790).
* D-Fructose 6-phosphate <=> D-Fructose 1,6-bisphosphate. Diphosphate + D-Fructose 6-phosphate <=> Orthophosphate + D-Fructose 1,6-bisphosphate (R00764, EC 2.7.1.90). Catalysed by ATP-dependent phosphofructokinase / diphosphate-dependent phosphofructokinase: pfkA.
* D-Ribose 5-phosphate <=> 5-Phospho-alpha-D-ribose 1-diphosphate. ATP + D-Ribose 5-phosphate <=> AMP + 5-Phospho-alpha-D-ribose 1-diphosphate (R01049, EC 2.7.6.1). Catalysed by ribose-phosphate pyrophosphokinase: prs (MBOE_25410).
* Hydrogen sulfide + O-Acetyl-L-serine <=> Acetate + L-Cysteine. O-Acetyl-L-serine + Hydrogen sulfide <=> L-Cysteine + Acetate (R00897, EC 2.5.1.47). Catalysed by cysteine synthase: MBOE_06490.
* L-Serine <=> 5,10-Methylenetetrahydromethanopterin. L-Serine + 5,6,7,8-Tetrahydromethanopterin <=> 5,10-Methylenetetrahydromethanopterin + Glycine + H2O (R09099, EC 2.1.2.1). Catalysed by glycine hydroxymethyltransferase: glyA2, glyA.
* 2-Phospho-D-glycerate <=> 3-Phospho-D-glycerate (R01518, EC 5.4.2.11). Catalysed by 2,3-bisphosphoglycerate-dependent phosphoglycerate mutase: gpmA (MBOE_02490).
* alpha-D-Glucose 6-phosphate <=> beta-D-Fructose 6-phosphate (R02740, EC 5.3.1.9). Catalysed by glucose-6-phosphate isomerase: pgi.
* Homogentisate <=> 4-Maleylacetoacetate. Homogentisate + Oxygen <=> 4-Maleylacetoacetate (R02519, EC 1.13.11.5). Catalysed by homogentisate 1,2-dioxygenase: hmgA_1 (MBOE_42670), hmgA_2 (MBOE_54370).
* 3-Fumarylpyruvate <=> Fumarate + Pyruvate. 3-Fumarylpyruvate + H2O <=> Fumarate + Pyruvate (R01085, EC 3.7.1.20). Catalysed by fumarylpyruvate hydrolase: MBOE_10920.
* 4-Hydroxybenzoate <=> Phenol. 4-Hydroxybenzoate <=> Phenol + CO2 (R01238, EC 4.1.1.61). Catalysed by flavin prenyltransferase: MBOE_54250.
* S-(Hydroxymethyl)glutathione <=> S-Formylglutathione. S-(Hydroxymethyl)glutathione + NAD+ <=> S-Formylglutathione + NADH + H+ (R06983, EC 1.1.1.284). Catalysed by S-(hydroxymethyl)glutathione dehydrogenase / alcohol dehydrogenase: MBOE_01310, MBOE_13820, MBOE_20890.
* Methylamine <=> N-Methyl-L-glutamate. Methylamine + L-Glutamate <=> Ammonia + N-Methyl-L-glutamate (R01586, EC 2.1.1.21). Catalysed by methylamine---glutamate N-methyltransferase subunit A: MBOE_07630; methylamine---glutamate N-methyltransferase subunit B: MBOE_07640; methylamine---glutamate N-methyltransferase subunit C: MBOE_07650.
* 2,6-Dihydroxypyridine <=> 2,3,6-Trihydroxypyridine. 2,6-Dihydroxypyridine + Oxygen + NADH + H+ <=> 2,3,6-Trihydroxypyridine + NAD+ + H2O (R04130, EC 1.14.13.10). Catalysed by 2,6-dihydroxypyridine 3-monooxygenase: MBOE_35660.
* D-Gluconic acid <=> 6-Phospho-D-gluconate. ATP + D-Gluconic acid <=> ADP + 6-Phospho-D-gluconate (R01737, EC 2.7.1.12). Catalysed by gluconokinase: aroK_1 (MBOE_43500).
* L-Aspartate 4-semialdehyde <=> (2S,4S)-4-Hydroxy-2,3,4,5-tetrahydrodipicolinate. L-Aspartate 4-semialdehyde + Pyruvate <=> (2S,4S)-4-Hydroxy-2,3,4,5-tetrahydrodipicolinate + H2O (R10147, EC 4.3.3.7). Catalysed by 4-hydroxy-tetrahydrodipicolinate synthase: dapA (MBOE_48910), MBOE_53020, MBOE_55040.
* Ectoine <=> 5-Hydroxyectoine. Ectoine + 2-Oxoglutarate + Oxygen <=> 5-Hydroxyectoine + Succinate + CO2 (R08050, EC 1.14.11.55). Catalysed by ectoine hydroxylase: thpD (MBOE_38050).
* 2-Oxohept-3-enedioate <=> 2,4-Dihydroxyhept-2-enedioate. 2-Oxohept-3-enedioate + H2O <=> 2,4-Dihydroxyhept-2-enedioate (R04132, EC 4.2.1.-). Catalysed by 2-oxo-hept-3-ene-1,7-dioate hydratase: MBOE_58840.
* Pimeloyl-CoA <=> 6-Carboxyhex-2-enoyl-CoA. Pimeloyl-CoA + NAD+ <=> 6-Carboxyhex-2-enoyl-CoA + NADH + H+ (R05311, EC 1.3.1.62). Catalysed by pimeloyl-CoA dehydrogenase large subunit: MBOE_10210; pimeloyl-CoA dehydrogenase small subunit: MBOE_53360.
* 3-Hydroxypimeloyl-CoA <=> 3-Oxopimeloyl-CoA. 3-Hydroxypimeloyl-CoA + NAD+ <=> 3-Oxopimeloyl-CoA + NADH + H+ (R05305, EC 1.1.1.35). Catalysed by 3-hydroxyacyl-CoA dehydrogenase / enoyl-CoA hydratase / 3-hydroxybutyryl-CoA epimerase: MBOE_21990, MBOE_57950.
* 3-Oxopimeloyl-CoA <=> Glutaryl-CoA. 3-Oxopimeloyl-CoA + CoA <=> Glutaryl-CoA + Acetyl-CoA (R05586, EC 2.3.1.16). Catalysed by acetyl-CoA acyltransferase: MBOE_04330, MBOE_04580, atoB, ltp1, MBOE_27600, MBOE_31560, MBOE_46460, MBOE_49330.
* Xanthine <=> Urate. Xanthine + NAD+ + H2O <=> Urate + NADH + H+ (R02103, EC 1.17.1.4). Catalysed by xanthine dehydrogenase YagR molybdenum-binding subunit: MBOE_35620; xanthine dehydrogenase YagS FAD-binding subunit: MBOE_35600; xanthine dehydrogenase YagT iron-sulfur-binding subunit: MBOE_35610.
* Urate <=> 5-Hydroxyisourate. Urate + Oxygen + H2O <=> 5-Hydroxyisourate + Hydrogen peroxide (R02106, EC 1.7.3.3). Catalysed by urate oxidase: MBOE_38490.
* 5-Hydroxyisourate <=> 5-Hydroxy-2-oxo-4-ureido-2,5-dihydro-1H-imidazole-5-carboxylate. 5-Hydroxyisourate + H2O <=> 5-Hydroxy-2-oxo-4-ureido-2,5-dihydro-1H-imidazole-5-carboxylate (R06601, EC 3.5.2.17). Catalysed by 5-hydroxyisourate hydrolase: MBOE_38500.
* 5-Hydroxy-2-oxo-4-ureido-2,5-dihydro-1H-imidazole-5-carboxylate <=> (S)-Allantoin. 5-Hydroxy-2-oxo-4-ureido-2,5-dihydro-1H-imidazole-5-carboxylate <=> (S)-Allantoin + CO2 (R06604, EC 4.1.1.97). Catalysed by 2-oxo-4-hydroxy-4-carboxy-5-ureidoimidazoline decarboxylase: MBOE_05790, MBOE_38480.
* (S)-Allantoin <=> Allantoate. (S)-Allantoin + H2O <=> Allantoate (R02425, EC 3.5.2.5). Catalysed by allantoinase: allB_1 (MBOE_42820), allB_2 (MBOE_52250).
* Allantoate <=> (S)-Ureidoglycolate + Urea. Allantoate + H2O <=> (S)-Ureidoglycolate + Urea (R02422, EC 3.5.3.4). Catalysed by allantoicase: alc (MBOE_52230).
* Urea <=> HCO3- + Ammonia. Urea + 2 H2O <=> HCO3- + 2 Ammonia (R13420, EC 3.5.1.5). Catalysed by urease subunit alpha: ureC (MBOE_40640); urease subunit beta: ureB (MBOE_40630); urease subunit gamma: ureA (MBOE_40620).
* Ammonia <=> L-Glutamine. ATP + L-Glutamate + Ammonia <=> ADP + Orthophosphate + L-Glutamine (R00253, EC 6.3.1.2). Catalysed by glutamine synthetase: glnT (MBOE_07620), glnA3 (MBOE_15390), glnA_1 (MBOE_36320), glnA_2 (MBOE_36390), glnA_3 (MBOE_41140), MBOE_41220, MBOE_49720, MBOE_60580.
* (S)-Ureidoglycine <=> (S)-Ureidoglycolate. (S)-Ureidoglycine + H2O <=> (S)-Ureidoglycolate + Ammonia (R05554, EC 3.5.3.26). Catalysed by (S)-ureidoglycine aminohydrolase: MBOE_42790.
* (S)-Allantoin <=> (R)(-)-Allantoin (R03925, EC 5.1.99.3). Catalysed by allantoin racemase: MBOE_42800, MBOE_52240.
* 1,3,7-Trimethyluric acid <=> 3,6,8-Trimethylallantoin. 1,3,7-Trimethyluric acid + Oxygen + 2 H2O <=> 3,6,8-Trimethylallantoin + CO2 + Hydrogen peroxide (R07981, EC 1.7.3.3). Catalysed by urate oxidase: MBOE_38490.
* Acrylic acid <=> Acrylamide. Acrylic acid + Ammonia <=> Acrylamide + H2O (R05551, EC 3.5.1.4). Catalysed by amidase: MBOE_16100, MBOE_34790, MBOE_41630, amiE_1 (MBOE_42630), MBOE_50420, amiE_2 (MBOE_61320).
* 3'-Phosphoadenylyl sulfate <=> Adenylyl sulfate. 3'-Phosphoadenylyl sulfate + H2O <=> Adenylyl sulfate + Orthophosphate (R00508, EC 3.1.3.7). Catalysed by 3'(2'), 5'-bisphosphate nucleotidase: MBOE_29840, MBOE_37700; bifunctional oligoribonuclease and PAP phosphatase NrnA: MBOE_49460.
* O-Succinyl-L-homoserine + Hydrogen sulfide <=> L-Homocysteine + Succinate (R01288, EC 2.5.1.48, 2.5.1.-). Catalysed by cystathionine gamma-synthase: MBOE_26870; O-succinylhomoserine sulfhydrylase: metZ (MBOE_19140).
* Hydrogen sulfide <=> Polysulfide. n Hydrogen sulfide + n Quinone <=> Polysulfide + n Hydroquinone (R10152, EC 1.8.5.4). Catalysed by sulfide:quinone oxidoreductase: MBOE_34510.
* Methanethiol <=> Dimethyl sulfide. S-Adenosyl-L-methionine + Methanethiol <=> S-Adenosyl-L-homocysteine + Dimethyl sulfide (R11546, EC 2.1.1.334). Catalysed by methanethiol S-methyltransferase: MBOE_02200.
* Thiosulfate <=> Sulfite. Thiosulfate + Cyanide ion <=> Sulfite + Thiocyanate (R01931, EC 2.8.1.1). Catalysed by thiosulfate/3-mercaptopyruvate sulfurtransferase: MBOE_21480, MBOE_43870, sseA (MBOE_56250).
* D-Glucose 1-phosphate <=> UDP-glucose. UTP + D-Glucose 1-phosphate <=> Diphosphate + UDP-glucose (R00289, EC 2.7.7.9). Catalysed by UTP--glucose-1-phosphate uridylyltransferase: MBOE_07470, galU (MBOE_24840).
* UDP-glucose <=> UDP-glucuronate. UDP-glucose + H2O + 2 NAD+ <=> UDP-glucuronate + 2 NADH + 2 H+ (R00286, EC 1.1.1.22). Catalysed by UDPglucose 6-dehydrogenase: MBOE_18030.
* O-Phospho-L-serine <=> L-Serine. O-Phospho-L-serine + H2O <=> L-Serine + Orthophosphate (R00582, EC 3.1.3.3). Catalysed by phosphoserine phosphatase: serB (MBOE_52180).
* Ethanol <=> Acetaldehyde. Ethanol + NADP+ <=> Acetaldehyde + NADPH + H+ (R00746, EC 1.1.1.2). Catalysed by alcohol dehydrogenase (NADP+): adhC2 (MBOE_52340).
* Ethanol <=> Acetaldehyde. Ethanol + NAD+ <=> Acetaldehyde + NADH + H+ (R00754, EC 1.1.1.1). Catalysed by alcohol dehydrogenase: MBOE_42080, MBOE_54640; S-(hydroxymethyl)glutathione dehydrogenase / alcohol dehydrogenase: MBOE_01310, MBOE_13820, MBOE_20890; alcohol dehydrogenase, propanol-preferring: MBOE_54640, MBOE_40750.
* D-Fructose 1-phosphate <=> Glycerone phosphate. D-Fructose 1-phosphate <=> Glycerone phosphate + D-Glyceraldehyde (R02568, EC 4.1.2.13). Catalysed by fructose-bisphosphate aldolase, class I: MBOE_41620; fructose-bisphosphate aldolase, class II: fbaA.
* alpha-D-Glucose <=> beta-D-Glucose (R01602, EC 5.1.3.3). Catalysed by aldose 1-epimerase: MBOE_18620.
* beta-D-Glucose <=> beta-D-Glucose 6-phosphate. ATP + beta-D-Glucose <=> ADP + beta-D-Glucose 6-phosphate (R01600, EC 2.7.1.2). Catalysed by glucokinase: MBOE_62760.
* beta-D-Glucose <=> beta-D-Glucose 6-phosphate. Polyphosphate + beta-D-Glucose <=> Polyphosphate + beta-D-Glucose 6-phosphate (R02187, EC 2.7.1.63). Catalysed by polyphosphate glucokinase: MBOE_48160.
* alpha-D-Glucose <=> alpha-D-Glucose 6-phosphate. ATP + alpha-D-Glucose <=> ADP + alpha-D-Glucose 6-phosphate (R01786, EC 2.7.1.2). Catalysed by glucokinase: MBOE_62760.
* alpha-D-Glucose <=> alpha-D-Glucose 6-phosphate. Polyphosphate + alpha-D-Glucose <=> Polyphosphate + alpha-D-Glucose 6-phosphate (R02189, EC 2.7.1.63). Catalysed by polyphosphate glucokinase: MBOE_48160.
* D-Glucose 1-phosphate <=> alpha-D-Glucose 6-phosphate (R00959, EC 5.4.2.2). Catalysed by phosphoglucomutase: pgm (MBOE_53730).
* Butanal <=> Butanoyl-CoA. Butanal + CoA + NAD+ <=> Butanoyl-CoA + NADH + H+ (R01172, EC 1.2.1.10). Catalysed by acetaldehyde dehydrogenase: mhpF_1, mhpF_2.
* myo-Inositol <=> 2,4,6/3,5-Pentahydroxycyclohexanone. myo-Inositol + NAD+ <=> 2,4,6/3,5-Pentahydroxycyclohexanone + NADH + H+ (R01183, EC 1.1.1.18). Catalysed by myo-inositol 2-dehydrogenase / D-chiro-inositol 1-dehydrogenase: iolG (MBOE_33510), MBOE_33670.
* 2,4,6/3,5-Pentahydroxycyclohexanone <=> 3D-3,5/4-Trihydroxycyclohexane-1,2-dione. 2,4,6/3,5-Pentahydroxycyclohexanone <=> 3D-3,5/4-Trihydroxycyclohexane-1,2-dione + H2O (R02782, EC 4.2.1.44). Catalysed by inosose dehydratase: MBOE_33520, MBOE_33660.
* 3D-3,5/4-Trihydroxycyclohexane-1,2-dione <=> 5-Deoxy-D-glucuronate. 3D-3,5/4-Trihydroxycyclohexane-1,2-dione + H2O <=> 5-Deoxy-D-glucuronate (R08603, EC 3.7.1.22). Catalysed by 3D-(3,5/4)-trihydroxycyclohexane-1,2-dione acylhydrolase (decyclizing): MBOE_33530.
* 5-Deoxy-D-glucuronate <=> 2-Deoxy-5-keto-D-gluconic acid (R08503, EC 5.3.1.30). Catalysed by 5-deoxy-glucuronate isomerase: MBOE_33540.
* 2-Deoxy-5-keto-D-gluconic acid <=> 2-Deoxy-5-keto-D-gluconic acid 6-phosphate. 2-Deoxy-5-keto-D-gluconic acid + ATP <=> 2-Deoxy-5-keto-D-gluconic acid 6-phosphate + ADP (R05661, EC 2.7.1.92). Catalysed by 5-dehydro-2-deoxygluconokinase: MBOE_33560.
* Benzoyl phosphate <=> Benzoate. Benzoyl phosphate + H2O <=> Benzoate + Orthophosphate (R01421, EC 3.6.1.7). Catalysed by acylphosphatase: acyP (MBOE_51190).
* Cholesterol <=> Cholest-4-en-3-one. Cholesterol + Oxygen <=> Cholest-4-en-3-one + Hydrogen peroxide (R01459, EC 1.1.3.6). Catalysed by cholesterol oxidase: choD (MBOE_60000), MBOE_62000.
* Cholest-4-en-3-one <=> Delta4-Dafachronic acid. Cholest-4-en-3-one + 6 Reduced ferredoxin + 6 H+ + 3 Oxygen <=> Delta4-Dafachronic acid + 6 Oxidized ferredoxin + 4 H2O (R11357, EC 1.14.15.29). Catalysed by cholest-4-en-3-one 26-monooxygenase: MBOE_04320, MBOE_21060, MBOE_41450.
* Delta4-Dafachronic acid <=> (25S)-3-Oxocholest-4-en-26-oyl-CoA. ATP + Delta4-Dafachronic acid + CoA <=> AMP + Diphosphate + (25S)-3-Oxocholest-4-en-26-oyl-CoA (R10770, EC 6.2.1.42). Catalysed by 3-oxocholest-4-en-26-oate---CoA ligase: MBOE_03690, MBOE_40100, MBOE_52860, MBOE_52990.
* (25S)-3-Oxocholest-4-en-26-oyl-CoA <=> 3-Oxocholest-4,24-dien-26-oyl-CoA. (25S)-3-Oxocholest-4-en-26-oyl-CoA + Acceptor <=> 3-Oxocholest-4,24-dien-26-oyl-CoA + Reduced acceptor (R13463, EC 1.3.99.-). Catalysed by 3-oxocholest-4-en-26-oyl-CoA dehydrogenase alpha subunit: MBOE_20470; 3-oxocholest-4-en-26-oyl-CoA dehydrogenase beta subunit: MBOE_20460.
* Cholest-4-en-3-one <=> (25R)-3-Oxocholest-4-en-26-oate. Cholest-4-en-3-one + 6 Reduced [2Fe-2S] ferredoxin + 3 Oxygen <=> (25R)-3-Oxocholest-4-en-26-oate + 6 Oxidized [2Fe-2S] ferredoxin + 4 H2O (R11361, EC 1.14.15.28). Catalysed by cholest-4-en-3-one 26-monooxygenase: MBOE_03720.
* (25R)-3-Oxocholest-4-en-26-oate <=> (25R)-3-Oxocholest-4-en-26-oyl-CoA. (25R)-3-Oxocholest-4-en-26-oate + ATP + CoA <=> (25R)-3-Oxocholest-4-en-26-oyl-CoA + AMP + Diphosphate (R13461, EC 6.2.1.42). Catalysed by 3-oxocholest-4-en-26-oate---CoA ligase: MBOE_03690, MBOE_40100, MBOE_52860, MBOE_52990.
* Pyridoxamine <=> Pyridoxal. Pyridoxamine + H2O + Oxygen <=> Pyridoxal + Ammonia + Hydrogen peroxide (R01710, EC 1.4.3.5). Catalysed by pyridoxamine 5'-phosphate oxidase: pdxH (MBOE_22670).
* Pyridoxine <=> Pyridoxal. Pyridoxine + Oxygen <=> Pyridoxal + Hydrogen peroxide (R01711, EC 1.4.3.5). Catalysed by pyridoxamine 5'-phosphate oxidase: pdxH.
* L-Homoserine <=> O-Phospho-L-homoserine. ATP + L-Homoserine <=> ADP + O-Phospho-L-homoserine (R01771, EC 2.7.1.39). Catalysed by homoserine kinase: thrB (MBOE_30240).
* O-Phospho-L-homoserine <=> L-Threonine. O-Phospho-L-homoserine + H2O <=> L-Threonine + Orthophosphate (R01466, EC 4.2.3.1). Catalysed by threonine synthase: thrC (MBOE_30230).
* L-Threonine <=> Glycine. L-Threonine <=> Glycine + Acetaldehyde (R00751, EC 4.1.2.48). Catalysed by threonine aldolase: ltaE (MBOE_35270).
* L-Homoserine <=> L-Aspartate 4-semialdehyde. L-Homoserine + NAD+ <=> L-Aspartate 4-semialdehyde + NADH + H+ (R01773, EC 1.1.1.3). Catalysed by homoserine dehydrogenase: MBOE_30220.
* L-Homoserine <=> L-Aspartate 4-semialdehyde. L-Homoserine + NADP+ <=> L-Aspartate 4-semialdehyde + NADPH + H+ (R01775, EC 1.1.1.3). Catalysed by homoserine dehydrogenase: MBOE_30220.
* L-Homoserine <=> O-Succinyl-L-homoserine. Succinyl-CoA + L-Homoserine <=> CoA + O-Succinyl-L-homoserine (R01777, EC 2.3.1.46). Catalysed by homoserine O-acetyltransferase/O-succinyltransferase: metX (MBOE_57520).
* Androstenedione <=> Androsta-1,4-diene-3,17-dione. Androstenedione + Acceptor <=> Androsta-1,4-diene-3,17-dione + Reduced acceptor (R09884, EC 1.3.99.4). Catalysed by 3-oxosteroid 1-dehydrogenase: ksdD (MBOE_04220), MBOE_19660, MBOE_31250, MBOE_56160.
* Androsta-1,4-diene-3,17-dione <=> 9alpha-Hydroxyandrosta-1,4-diene-3,17-dione. Androsta-1,4-diene-3,17-dione + 2 Reduced ferredoxin + 2 H+ + Oxygen <=> 9alpha-Hydroxyandrosta-1,4-diene-3,17-dione + 2 Oxidized ferredoxin + H2O (R09860, EC 1.14.15.30). Catalysed by 3-ketosteroid 9alpha-monooxygenase subunit A: kshA (MBOE_03820), MBOE_19670, MBOE_42950, MBOE_56150, MBOE_60810; 3-ketosteroid 9alpha-monooxygenase subunit B: kshB (MBOE_04990), MBOE_20130.
* 3-Hydroxy-9,10-secoandrosta-1,3,5(10)-triene-9,17-dione <=> 3,4-Dihydroxy-9,10-secoandrosta-1,3,5(10)-triene-9,17-dione. 3-Hydroxy-9,10-secoandrosta-1,3,5(10)-triene-9,17-dione + Reduced FMN + Oxygen <=> 3,4-Dihydroxy-9,10-secoandrosta-1,3,5(10)-triene-9,17-dione + FMN + H2O (R09819, EC 1.14.14.12). Catalysed by 3-hydroxy-9,10-secoandrosta-1,3,5(10)-triene-9,17-dione monooxygenase: MBOE_04980, MBOE_20120, MBOE_42960, MBOE_48240, MBOE_48260, MBOE_48270, MBOE_54210.
* 3,4-Dihydroxy-9,10-secoandrosta-1,3,5(10)-triene-9,17-dione <=> 3-Hydroxy-5,9,17-trioxo-4,5:9,10-disecoandrosta-1(10),2-dien-4-oate. 3,4-Dihydroxy-9,10-secoandrosta-1,3,5(10)-triene-9,17-dione + Oxygen <=> 3-Hydroxy-5,9,17-trioxo-4,5:9,10-disecoandrosta-1(10),2-dien-4-oate (R04597, EC 1.13.11.25). Catalysed by 3,4-dihydroxy-9,10-secoandrosta-1,3,5(10)-triene-9,17-dione 4,5-dioxygenase: MBOE_04960, MBOE_20110.

The pathway described above: Microbial metabolism in diverse environments - Mycolicibacterium boenickei
KEGG pathway mbok01120
